D-Arginine and D-ornithine metabolism in Mycobacterium bohemicum
Subsystem of 56425.4 (emmamglass/ProbioticsAndWomensHealth), a genome-scale metabolic model of Mycobacterium bohemicum. It holds 4 reactions and 11 genes.
The model file names no subsystems; reactions are grouped by the subsystem or pathway that their identifiers have in BiGG, VMH, KEGG or MetaCyc, so a group may be only a fragment of its pathway.
Identifiers like mfj:MFLOJ_38680 are KEGG genes, often of other species, which seem to stand in for this genome's matching genes.

reaction | equation | compartment | EC | gene rule | PMID
rxn02931_c: D-Threo-2,4-Diaminopentanoate:Nadp+ Oxidoreductase(Deaminating) | 2,4-Diaminopentanoate + H2O + NADP <-> 2-Amino-4-oxopentanoate + NADPH + NH3 + H+ | cytosol | 1.4.1.12 | mfj:MFLOJ_38680 or mir:OCQ_15750 or mfj:MFLOJ_25310 or mit:OCO_20960 or mav:MAV_4999 or myo:OEM_03200 or mpa:MAP_2013c or mpa:MAP_3576 or myo:OEM_09330 or mdu:MDUV_00200 | -
rxn02930_c: D-threo-2,4-diaminopentanoate:NAD+ oxidoreductase (deaminating) | H2O + NAD + 2,4-Diaminopentanoate <-> NADH + NH3 + H+ + 2-Amino-4-oxopentanoate | cytosol | 1.4.1.12 | mfj:MFLOJ_38680 or mir:OCQ_15750 or mfj:MFLOJ_25310 or mit:OCO_20960 or mav:MAV_4999 or myo:OEM_03200 or mpa:MAP_2013c or mpa:MAP_3576 or myo:OEM_09330 or mdu:MDUV_00200 | -
rxn02091_c: D-Arginine:oxygen oxidoreductase (deaminating) | D-Arginine + H2O + O2 -> 2-Oxo-5-guanidinopentanoate + NH3 + H2O2 | cytosol | 1.4.3.3 | mfj:MFLOJ_05330 | -
rxn01778_c: D-Ornithine:oxygen oxidoreductase (deaminating) | D-Ornithine + H2O + O2 -> 2-Oxo-5-aminovalerate + NH3 + H2O2 | cytosol | 1.4.3.3 | mfj:MFLOJ_05330 | -

Genes: mfj:MFLOJ_38680, mir:OCQ_15750, mfj:MFLOJ_25310, mit:OCO_20960, mav:MAV_4999, myo:OEM_03200, mpa:MAP_2013c, mpa:MAP_3576, myo:OEM_09330, mdu:MDUV_00200, mfj:MFLOJ_05330